28131.7 (emmamglass/Bacterial_Pathogens_GENRE_Database): Peptidoglycan biosynthesis
Organism: Prevotella intermedia
7 reactions and 13 genes.
The model file names no subsystems; reactions are grouped by the subsystem or pathway that their identifiers have in BiGG, VMH, KEGG or MetaCyc, so a group may be only a fragment of its pathway.
Gene identifiers with a prefix, such as pit:PIN17_A0460, appear to be sequence matches in KEGG and can belong to other species.

- UDP-N-acetylmuramoyl-L-alanyl-D-glutamyl-L-lysine + ATP + Ala-Ala <-> UDP-N-acetylmuramoyl-L-alanyl-D-glutamyl-L-lysyl-D-alanyl-D-alanine + ADP + Phosphate + H+ in the cytosol. Udp-N-Acetylmuramoyl-L-Alanyl-D-Glutamyl-L-Lysine:Alanyl-D-Alanine Ligase (Adp-Forming) (EC 6.3.2.10), encoded by pit:PIN17_A0460 or thu:AC731_011185 or hmo:HM1_1592.
- Bactoprenyl diphosphate + H2O -> Phosphate + 2 H+ + Undecaprenylphosphate in the cytosol. Undecaprenyl-diphosphate phosphohydrolase (EC 3.6.1.27), encoded by pit:PIN17_0148 or pit:PIN17_A1924 or camg:CAMM_02930.
- Undecaprenylphosphate + UDPMurAc(oyl-L-Ala-D-gamma-Glu-L-Lys-D-Ala-D-Ala) <-> MurAc(oyl-L-Ala-D-gamma-Glu-L-Lys-D-Ala-D-Ala)-diphospho- undecaprenol + UMP in the cytosol. Udpmurac(Oyl-L-Ala-D-Gamma-Glu-L-Lys-D-Ala-D-Ala):Undecaprenyl-Phosphate Phospho-N-Acetylmuramoyl-Pentapeptide-Transferase (EC 2.7.8.13), encoded by pit:PIN17_A0318.
- Undecaprenylphosphate + UDP-N-acetylmuramoyl-L-alanyl-D-glutamyl-6-carboxy-L-lysyl-D-alanyl- D-alanine <-> Undecaprenyl-diphospho-N-acetylmuramoyl-L-alanyl-D-glutamyl-meso-2-6-diaminopimeloyl-D-alanyl-D-alanine + UMP in the cytosol. Udp-N-Acetylmuramoyl-L-Alanyl-Gamma-D-Glutamyl-Meso-2,6-Diaminopimeloyl-D-Alanyl-D-Alanine:Undecaprenyl-Phosphate Phospho-N-Acetylmuramoyl-Pentapeptide-Transferase (EC 2.7.8.13), encoded by pit:PIN17_A0318.
- Undecaprenyl-diphospho-N-acetylmuramoyl-L-alanyl-D-glutamyl-meso-2-6-diaminopimeloyl-D-alanyl-D-alanine + UDP-N-acetylglucosamine <-> Undecaprenyl-diphospho-N-acetylmuramoyl--N-acetylglucosamine-L-ala-D-glu-meso-2-6-diaminopimeloyl-D-ala-D-ala + UDP in the cytosol. Udp-N-Acetyl-D-Glucosamine:Undecaprenyl-Diphospho-N-Acetylmuramoyl-L-Alanyl-Gamma-D-Glutamyl-Meso-2,6-Diaminopimeloyl-D-Alanyl-D-Alanine 4-Beta-N-Acetylglucosaminlytransferase (EC 2.4.1.227), encoded by pit:PIN17_A0315 or lxy:O159_16300.
- UDP-N-acetylglucosamine + MurAc(oyl-L-Ala-D-gamma-Glu-L-Lys-D-Ala-D-Ala)-diphospho- undecaprenol <-> Undecaprenyl-diphospho-N-acetylmuramoyl-(N-acetylglucosamine)-L-alanyl-gamma-D-glutamyl-L-lysyl-D-alanyl-D-alanine + UDP in the cytosol. Udp-N-Acetyl-D-Glucosamine:N-Acetyl-Alpha-D-Muramyl(Oyl-L-Ala-Gamma-D-Glu-L-Lys-D-Ala-D-Ala)-Diphosphoundecaprenol 4-Beta-N-Acetylglucosaminlytransferase (EC 2.4.1.227), encoded by pit:PIN17_A0315 or lxy:O159_16300.
- Bactoprenyl diphosphate -> Undecaprenyl-diphospho-N-acetylmuramoyl--N-acetylglucosamine-L-ala-D-glu-meso-2-6-diaminopimeloyl-D-ala-D-ala in the cytosol. [Poly-N-Acetyl-D-Glucosaminyl-(1->4)-(N-Acetyl-D-Muramoylpentapeptide)]-Diphosphoundecaprenol:[N-Acetyl-D-Glucosaminyl-(1->4)-N-Acetyl-D-Muramoylpentapeptide]-Diphosphoundecaprenol Polysaccharidetransferase (EC 2.4.1.129), encoded by nja:NSJP_0442 or hqi:H9L05_18210 or spoa:EQM13_12500 or aba:Acid345_1065.

Genes: pit:PIN17_A0460, thu:AC731_011185, hmo:HM1_1592, pit:PIN17_A0318, pit:PIN17_0148, pit:PIN17_A1924, camg:CAMM_02930, nja:NSJP_0442, hqi:H9L05_18210, spoa:EQM13_12500, aba:Acid345_1065, pit:PIN17_A0315, lxy:O159_16300